# Sesquiterpenoid and triterpenoid biosynthesis - Caballeronia sp. NK8
KEGG pathway cabk00909
Organism: Caballeronia sp. NK8 (Prokaryotes > Bacteria > Betaproteobacteria > Caballeronia)
Projected from a reference pathway through KEGG orthologs, so not all of it need apply to this organism.
Class: Metabolism > Metabolism of terpenoids and polyketides

[Reactions]
- trans,trans-Farnesyl diphosphate => Presqualene diphosphate. 2 trans,trans-Farnesyl diphosphate <=> Diphosphate + Presqualene diphosphate (R00702, EC 2.5.1.21). Catalysed by farnesyl-diphosphate farnesyltransferase: NK8_62770.
- Presqualene diphosphate => Squalene. Presqualene diphosphate + NADPH + H+ <=> Diphosphate + Squalene + NADP+ (R02872, EC 2.5.1.21). Catalysed by farnesyl-diphosphate farnesyltransferase: NK8_62770.
- Squalene <=> Diploptene (R07322, EC 5.4.99.17). Catalysed by squalene-hopene/tetraprenyl-beta-curcumene cyclase: shc (NK8_42280).
- Squalene => Diplopterol. Squalene + H2O <=> Diplopterol (R07323, EC 4.2.1.129). Catalysed by squalene-hopene/tetraprenyl-beta-curcumene cyclase: shc.
